Glycolysis / Gluconeogenesis in Gardnerella vaginalis
Subsystem of 2702.104 (emmamglass/Gardnerella_Pangenome), a genome-scale metabolic model of Gardnerella vaginalis. It holds 20 reactions and 30 genes.
The model file names no subsystems; reactions are grouped by the subsystem or pathway that their identifiers have in BiGG, VMH, KEGG or MetaCyc, so a group may be only a fragment of its pathway.
Identifiers like gvg:HMPREF0421_21285 are KEGG genes, often of other species, which seem to stand in for this genome's matching genes.

reaction | equation | compartment | EC | gene rule | PMID
ALCOHOL-DEHYDROG-RXN | Ethanol + NAD <=> NADH + H+ + Acetaldehyde | cytosol | 1.1.1.1, 1.1.1.71 | gvg:HMPREF0421_21285 or gvg:HMPREF0421_20841 | -
3-PGK | 3-Phosphoglycerate + ATP <=> ADP + 1,3-Bisphospho-D-glycerate | cytosol | 2.7.2.3 | dsd:GD606_04755 or gvg:HMPREF0421_20767 | -
3-phosphoglyceraldehyde dehydrogenase | Phosphate + Glyceraldehyde3-phosphate + NAD <=> 1,3-Bisphospho-D-glycerate + NADH + H+ | cytosol | 1.2.1.12, 1.2.1.59 | gvg:HMPREF0421_21168 | -
Phosphoglucomutase | Glucose-1-phosphate <=> D-glucose-6-phosphate | cytosol | 5.4.2.2, 5.4.2.5 | gvh:HMPREF9231_1168 or stur:STURON_00823 | -
Glucose-6-Phosphate Isomerase | D-glucose-6-phosphate <=> beta-D-Glucose 6-phosphate | cytosol | 5.1.3.15, 5.3.1.9 | vei:Veis_4222 or gvh:HMPREF9231_0314 | -
Glucose-6-Phosphate Isomerase | beta-D-Glucose 6-phosphate <=> D-fructose-6-phosphate | cytosol | 5.3.1.9 | vei:Veis_4222 or gvh:HMPREF9231_0314 | -
Glucokinase | ATP + beta-D-Glucose <=> ADP + H+ + beta-D-Glucose 6-phosphate | cytosol | 2.7.1.1, 2.7.1.2 | art:Arth_0580 or gvh:HMPREF9231_0053 or tto:Thethe_01622 or gvg:HMPREF0421_20897 | -
2-Phospho-D-glycerate 2,3-phosphomutase | 3-Phosphoglycerate <=> 2-Phospho-D-glycerate | cytosol | 5.4.2.1, 5.4.2.11, 5.4.2.12 | bcho:BcFMB_06125 or gvg:HMPREF0421_20538 or mib:UY43_C0001G0586 or ccz:CCALI_02366 or serw:FY030_15480 or bths:CNY62_11350 | -
14-3-2-protein | 2-Phospho-D-glycerate <=> Phosphoenolpyruvate + H2O | cytosol | 4.2.1.11 | gvg:HMPREF0421_20718 | -
ATP:pyruvate 2-O-phosphotransferase | ADP + Phosphoenolpyruvate + H+ <=> ATP + Pyruvate | cytosol | 2.7.1.40 | gvg:HMPREF0421_20976 | -
pyruvate dehydrogenase E1 component alpha subunit | Pyruvate + TPP + H+ => CO2 + 2-Hydroxyethyl-ThPP | cytosol | 1.2.4.1, 2.2.1.6, 4.1.1.1 | gvg:HMPREF0421_20896 | -
(S)-Lactate:NAD+ oxidoreductase | L-Lactate + NAD <=> NADH + Pyruvate + H+ | cytosol | 1.1.1.27 | gvg:HMPREF0421_20527 or gvh:HMPREF9231_0845 | -
Aldose 1-epimerase | D-Glucose <=> beta-D-Glucose | cytosol | 5.1.3.3 | gvg:HMPREF0421_21170 | -
Polyphosphate:D-glucose 6-phosphotransferase | beta-D-Glucose => beta-D-Glucose 6-phosphate | cytosol | 2.7.1.63 | gvg:HMPREF0421_20797 | -
Alpha-D-Glucose-1-Phosphate Phosphohydrolase | H2O + Glucose-1-phosphate => Phosphate + ALPHA-D-GLUCOSE | cytosol | 3.1.3.10 | gvh:HMPREF9231_1023 | -
ATP:alpha-D-glucose 6-phosphotransferase | ATP + ALPHA-D-GLUCOSE <=> ADP + H+ + 6-O-phosphonato-alpha-D-glucopyranose | cytosol | 2.7.1.1, 2.7.1.2 | art:Arth_0580 or gvh:HMPREF9231_0053 or tto:Thethe_01622 or gvg:HMPREF0421_20897 | -
RXN-6182 | 6-O-phosphonato-alpha-D-glucopyranose <=> 6-O-phosphonato-beta-D-fructofuranose | cytosol | 5.3.1.9 | vei:Veis_4222 or gvh:HMPREF9231_0314 | -
Polyphosphate:D-glucose 6-phosphotransferase | ALPHA-D-GLUCOSE => 6-O-phosphonato-alpha-D-glucopyranose | cytosol | 2.7.1.63 | gvg:HMPREF0421_20797 | -
1,6-Diphosphofructose aldolase | 1,6-di-O-phosphonato-beta-D-fructofuranose <=> Glycerone-phosphate + Glyceraldehyde3-phosphate | cytosol | 4.1.2.13 | gvg:HMPREF0421_20056 | -
Triosephosphate Isomerase | Glyceraldehyde3-phosphate <=> Glycerone-phosphate | cytosol | 5.3.1.1 | gvg:HMPREF0421_20768 or tgy:X802_05030 | -

Genes: gvg:HMPREF0421_21285, gvg:HMPREF0421_20841, vei:Veis_4222, gvh:HMPREF9231_0314, gvg:HMPREF0421_21168, gvg:HMPREF0421_20768, tgy:X802_05030, art:Arth_0580, gvh:HMPREF9231_0053, tto:Thethe_01622, gvg:HMPREF0421_20897, dsd:GD606_04755, gvg:HMPREF0421_20767, gvg:HMPREF0421_20718, gvh:HMPREF9231_1168, stur:STURON_00823, gvg:HMPREF0421_20896, bcho:BcFMB_06125, gvg:HMPREF0421_20538, mib:UY43_C0001G0586, ccz:CCALI_02366, serw:FY030_15480, bths:CNY62_11350, gvg:HMPREF0421_21170, gvg:HMPREF0421_20797, gvh:HMPREF9231_1023, gvg:HMPREF0421_20527, gvh:HMPREF9231_0845, gvg:HMPREF0421_20976, gvg:HMPREF0421_20056